tRNA-uridine 2-thiolation (bacteria) in Holdemania filiformis DSM 12042
Subsystem of Generated by homology with MetaCyc database (JunGeng/Microbiota-D3), a genome-scale metabolic model of Holdemania filiformis DSM 12042. It holds 3 reactions and 3 genes.

reaction | equation | compartment | EC | gene rule | PMID
cysteine desulfurase;L-cysteine:[protein cysteine] sulfurtransferase | L-cysteine + -Cys- => L-alanine + C15812 | system | - | WP_006059075.1 | -
tRNA-specific 2-thiouridylase | ATP + A(H2) + TusE-S-sulfanylcysteine + a tRNA uridine34 => AMP + an oxidized electron carrier + diphosphate + H+ + TusE-L-cysteine + a 2-thiouridine in tRNA | system | 2.8.1.13 | WP_006060676.1 | -
5-carboxymethylaminomethyluridine-tRNA synthase | an oxidized electron carrier + glycine + GTP + (-)CH2H4folate + H2O + a 2-thiouridine in tRNA => DIHYDROFOLATE-GLU-N + A(H2) + GDP + 2 H+ + phosphate + a 5-carboxymethylaminomethyl-2-thiouridine34 in tRNA | system | - | WP_006058153.1 | -

Genes: WP_006059075.1, WP_006060676.1, WP_006058153.1